Quorum sensing - Burkholderia sp. FERM BP-3421
KEGG pathway burf02024
Organism: Burkholderia sp. FERM BP-3421 (Prokaryotes > Bacteria > Betaproteobacteria > Burkholderia)
Genes are placed on KEGG's reference pathway by orthology. The organism may not use every step.
Only part of this genome's gene assignments is listed here.
Class: Cellular Processes > Cellular community - prokaryotes

Interactions and regulation (reference wiring, genes placed by orthology):
* Key: -> activation, -| inhibition, => induced expression, =| repressed expression, --- binding, -+- dissociation, ..> indirect effect, -/- lost interaction, ... state change.
* Bsp3421_004227 [qseB] => flhD; flhC

Genes:
* Bsp3421_001802: phospholipase C, phosphocholine-specific [K01114; EC 3.1.4.3]
* Bsp3421_002098: phospholipase C, phosphocholine-specific [K01114; EC 3.1.4.3]
* ribA (Bsp3421_001913): GTP cyclohydrolase II [K01497; EC 3.5.4.25]
* trpE (Bsp3421_006431): anthranilate synthase component I [K01657; EC 4.1.3.27]
* Bsp3421_006430: aminodeoxychorismate/anthranilate synthase component II [K01658; EC 4.1.3.27]
* Bsp3421_000502: acyl--CoA ligase [K01897; EC 6.2.1.3]
* Bsp3421_006036: branched-chain amino acid ABC transporter permease [K01997]
* Bsp3421_004876: branched-chain amino acid ABC transporter substrate-binding protein [K01999]
* Bsp3421_006031: ABC transporter substrate-binding protein [K01999]
* Bsp3421_006059: branched-chain amino acid ABC transporter substrate-binding protein [K01999]
* Bsp3421_000054: ABC transporter permease [K02053]
* Bsp3421_002117: ABC transporter permease [K02053]
* Bsp3421_002115: ABC transporter substrate-binding protein [K02055]
* flhC (Bsp3421_006152): flagellar transcriptional activator FlhC [K02402]
* flhD (Bsp3421_006151): flagellar transcriptional activator FlhD [K02403]
* secA (Bsp3421_006469): preprotein translocase subunit SecA [K03070; EC 7.4.2.8]
* secB (Bsp3421_005603): preprotein translocase subunit SecB [K03071]
* secE (Bsp3421_006230): preprotein translocase subunit SecE [K03073]
* secG (Bsp3421_004871): preprotein translocase subunit SecG [K03075]
* secY (Bsp3421_006264): preprotein translocase subunit SecY [K03076]
* ffh (Bsp3421_006493): signal recognition particle subunit SRP54 [K03106; EC 3.6.5.4]
* ftsY (Bsp3421_005546): fused signal recognition particle receptor [K03110]
* yajC (Bsp3421_006622): preprotein translocase subunit YajC [K03210]
* yidC (Bsp3421_005934): YidC/Oxa1 family membrane protein insertase [K03217]
* Bsp3421_004227: response regulator transcription factor [K07666]
* ribD (Bsp3421_003351): diaminohydroxyphosphoribosylaminopyrimidine deaminase / 5-amino-6-(5-phosphoribosylamino)uracil reductase [K11752; EC 3.5.4.26, 1.1.1.193]
* Bsp3421_000023: acyl-homoserine-lactone synthase [K13060; EC 2.3.1.184]
* Bsp3421_005994: efflux transporter outer membrane subunit [K18139]
* Bsp3421_002532: M4 family metallopeptidase [K20273]
* Bsp3421_000274: class I SAM-dependent methyltransferase [K20331; EC 2.1.1.349]
